A KEGG organism pathway
Organism: Mycolicibacterium sp. ELW1
Genes are placed on KEGG's reference pathway by orthology. The organism may not use every step.
Only part of this genome's gene assignments is listed here.

[Reactions]
- L-Methionine => S-Adenosyl-L-methionine. Orthophosphate + Diphosphate + S-Adenosyl-L-methionine <=> ATP + L-Methionine + H2O (R00177, EC 2.5.1.6). Catalysed by S-adenosylmethionine synthetase: metK (ACRDU6_20115).

Name of this pathway: Biosynthesis of various plant secondary metabolites - Mycolicibacterium sp. ELW1
KEGG pathway myce00999
Class: Metabolism > Biosynthesis of other secondary metabolites
